One subsystem of iJN1462 (nk17111025-hub/ATCC23270-GEM), a genome-scale metabolic model of Pseudomonas putida KT2440: 14 reactions and 7 genes.
The model file names no subsystems; reactions are grouped by the subsystem or pathway that their identifiers have in BiGG, VMH, KEGG or MetaCyc, so a group may be only a fragment of its pathway.

1. galactosyltransferase LPS core synthesis galactosyl 1 3Hep1 heptosyl 1 3 heptosyl 1 5 kdo2 lipidA
   heptosyl heptosyl kdo2 lipidA from pseudomonas + UDPgalactose → galactosyl heptosyl heptosyl kdo2 lipidA + H + UDP  (cytosol)
   Genes: waaG

2. glucosyltransferase LPS core synthesis glycosyl 1 4 galactosyl 1 3Hep1 heptosyl 1 3 heptosyl 1 5 kdo2 lipidA
   galactosyl heptosyl heptosyl kdo2 lipidA + UDPglucose → glucosyl 1 4 galactosyl 1 3 heptosyl 1 3 heptosyl 1 5 kdo2 lipidA + H + UDP  (cytosol)
   Genes: PP_4943

3. LPS heptose kinase I P putida LPS core synthesis
   ATP + heptosyl heptosyl kdo2 lipidA from pseudomonas → ADP + H + heptosyl 1 3 phospho 4 heptosyl 1 5 kdo2 lipidA  (cytosol)
   Genes: waaP

4. LPS heptose kinase II Pputida LPS core synthesis
   ATP + heptosyl 1 3 phospho 4 heptosyl 1 5 kdo2 lipidA → ADP + H + heptosyl 1 3 biphospho 2 4 heptosyl 1 5 kdo2 lipidA  (cytosol)
   Genes: PP_0346 or PP_0345

5. phosphoethanolamine transferase c C161
   heptosyl 1 3 biphospho 2 4 heptosyl 1 5 kdo2 lipidA + phosphatidylethanolamine dihexadec 9enoyl n C161 → 1 2 Diacyl sn glycerol dihexadec 9 enoyl n C161 + heptosyl 1 3 ethanolaminephosphate 2 phospho 4 heptosyl 1 5 kdo2 lipidA  (cytosol)

6. LPS heptose kinase III Pputida LPS core synthesis
   ATP + heptosyl 1 3 ethanolaminephosphate 2 phospho 4 heptosyl 1 5 kdo2 lipidA → ADP + H + phospho 6 heptosyl 1 3 ethanolaminephosphate 2 phospho 4 heptosyl 1 5 kdo2 lipidA  (cytosol)
   Genes: PP_0345 or PP_0346

7. LPS heptose carbamoyltransferase LPS core P putida synthesis
   Carbamoyl_phosphate + phospho 6 heptosyl 1 3 ethanolaminephosphate 2 phospho 4 heptosyl 1 5 kdo2 lipidA → H + carbamyl 7 phospho 6 heptosyl 1 3 ethanolaminephosphate 2 phospho 4 heptosyl 1 5 kdo2 lipidA + Phosphate  (cytosol)
   Genes: PP_4944

8. galactosyltransferase LPS core synthesis galactosyl 1 3Hep1 heptosyl 1 3 heptosyl 1 5 kdo2 lipidA
   carbamyl 7 phospho 6 heptosyl 1 3 ethanolaminephosphate 2 phospho 4 heptosyl 1 5 kdo2 lipidA + UDPgalactose → galactosyl 1 3 LPS inner core kt + H + UDP  (cytosol)
   Genes: waaG

9. glucosyltransferase LPS core synthesis glycosyl 1 4 galactosyl 1 3Hep1 heptosyl 1 3 heptosyl 1 5 kdo2 lipidA
   galactosyl 1 3 LPS inner core kt + UDPglucose → glucosyl 1 4 galactosyl 1 3 LPS iner core kt + H + UDP  (cytosol)
   Genes: PP_4943

10. LPS alanyltransferase LPS core Pputida synthesis
   L Alanyl tRNA Ala + glucosyl 1 4 galactosyl 1 3 LPS iner core kt → glucosyl 1 4 alanyl 2 galactosyl 1 3Hep1 heptosyl 1 3 heptosyl 1 5 kdo2 lipidA + tRNA_Ala  (cytosol)

11. glycosyltransferase III LPS core synthesis glucosyl 1 3 glucosyl 1 4 alanyl 2 galactosyl 1 3Hep1 heptosyl 1 3 heptosyl 1 5 kdo2 lipidA
   glucosyl 1 4 alanyl 2 galactosyl 1 3Hep1 heptosyl 1 3 heptosyl 1 5 kdo2 lipidA + UDPglucose → glucosyl 1 3 glucosyl 1 4 alanyl 2 galactosyl 1 3Hep1 heptosyl 1 3 heptosyl 1 5 kdo2 lipidA + H + UDP  (cytosol)

12. glycosyltransferase IV LPS core synthesis glucosyl 1 6 glucosyl 1 3 glucosyl 1 4 alanyl 2 galactosyl 1 3Hep1 heptosyl 1 3 heptosyl 1 5 kdo2 lipidA
   glucosyl 1 3 glucosyl 1 4 alanyl 2 galactosyl 1 3Hep1 heptosyl 1 3 heptosyl 1 5 kdo2 lipidA + UDPglucose → H + lipopolysaccharide core Pputida + UDP  (cytosol)

13. core oligosaccharide lipid A transport via ABC system periplasm
   ATP [cytosol] + H2O [cytosol] + lipopolysaccharide core Pputida [cytosol] → ADP [cytosol] + H [cytosol] + lipopolysaccharide core Pputida [periplasm] + Phosphate [cytosol]
   Genes: msbA

14. phosphoethanolamine transferase c C181
   heptosyl 1 3 biphospho 2 4 heptosyl 1 5 kdo2 lipidA + phosphatidylethanolamine dioctadec 11 enoyl n C181 → 1 2 Diacyl sn glycerol dioctadec 11 enoyl n C181 + heptosyl 1 3 ethanolaminephosphate 2 phospho 4 heptosyl 1 5 kdo2 lipidA  (cytosol)

Subsystem: Cell Envelope Biosynthesis, LPS Biosynthesis